EMBL GEMs Scardovia inopinata JCM 12537: Inorganic Ion Transport and Metabolism
Organism: Scardovia inopinata JCM 12537
16 reactions and 8 genes.
The model file names no subsystems; reactions are grouped by the subsystem or pathway that their identifiers have in BiGG, VMH, KEGG or MetaCyc, so a group may be only a fragment of its pathway.

1. Chloride transport out via proton antiport (2:1) (periplasm) (CLt3_2pp)
   H+ [cytosol] + 2 Chloride [periplasm] → 2 Chloride [cytosol] + H+ [periplasm]
   Genes: WP_006293188.1 or WP_081442772.1

2. Fe-enterobactin transport via ABC system (periplasm) (FEENTERabcpp), EC 3.6.3.34
   ATP [cytosol] + H2O [cytosol] + Fe-enterobactin [periplasm] → ADP [cytosol] + Fe-enterobactin [cytosol] + H+ [cytosol] + Phosphate [cytosol]

3. Fe-enterobactin reduction (Fe(III)-unloading) (FEENTERR2)
   2 Fe-enterobactin + Reduced FMN → 2 Enterochelin + 2 Fe2+ + FMN + 2 H+  (cytosol)

4. Enterochelin transport (secretion periplasm) (FEENTERtex)
   Enterochelin [periplasm] + H+ [periplasm] → H+ [cytosol] + Enterochelin [extracellular space]
   Genes: WP_006293667.1

5. Magnesium (Mg+2) transport in/out via proton antiport (periplasm) (MG2t3_2pp)
   2 H+ [cytosol] + Magnesium [periplasm] ⇌ Magnesium [cytosol] + 2 H+ [periplasm]

6. Magnesium (Mg+2) ABC transporter (ubtake, periplasm) (MG2uabcpp), EC 3.6.3.2
   ATP [cytosol] + H2O [cytosol] + Magnesium [periplasm] → ADP [cytosol] + H+ [cytosol] + Magnesium [cytosol] + Phosphate [cytosol]
   Genes: WP_006293427.1 or WP_040590637.1

7. Sodium proton antiporter (H:NA is 2) (periplasm) (NAt3_2pp)
   Sodium [cytosol] + 2 H+ [periplasm] → 2 H+ [cytosol] + Sodium [periplasm]
   Genes: WP_006293848.1

8. Ammonia reversible transport (periplasm) (NH4tpp)
   Ammonium [periplasm] ⇌ Ammonium [cytosol]
   Genes: none (spontaneous)

9. Cobalt (Co+2) ABC transporter (periplasm) (COBALT2abcpp)
   ATP [cytosol] + Co2+ [cytosol] + H2O [cytosol] → ADP [cytosol] + H+ [cytosol] + Phosphate [cytosol] + Co2+ [periplasm]
   Genes: WP_006292582.1

10. Cobalt transport in via permease (no H+) (COBALT2tpp)
   Co2+ [periplasm] → Co2+ [cytosol]

11. Potassium transport in via proton symport (periplasm) (Kt2pp)
   H+ [periplasm] + Potassium [periplasm] → H+ [cytosol] + Potassium [cytosol]
   Genes: WP_081442780.1

12. Potassium transport out via proton antiport (periplasm) (Kt3pp)
   Potassium [cytosol] + H+ [periplasm] → H+ [cytosol] + Potassium [periplasm]

13. Nickle (Ni+2) transport out via proton antiport (periplasm) (NI2t3pp)
   Nickel [cytosol] + H+ [periplasm] → H+ [cytosol] + Nickel [periplasm]

14. Nickel transport via ABC system (uptake, periplasm) (NI2uabcpp), EC 3.6.3.24
   ATP [cytosol] + H2O [cytosol] + Nickel [periplasm] → ADP [cytosol] + H+ [cytosol] + Nickel [cytosol] + Phosphate [cytosol]
   Genes: WP_006293427.1

15. Zinc (Zn+2) ABC transporter, efflux (periplasm) (ZN2abcpp), EC 3.6.3.5
   ATP [cytosol] + H2O [cytosol] + Zinc [cytosol] → ADP [cytosol] + H+ [cytosol] + Phosphate [cytosol] + Zinc [periplasm]
   Genes: WP_006292582.1

16. Zinc (Zn+2) transport via ABC system (periplasm) (ZNabcpp), EC 3.6.3.5
   ATP [cytosol] + H2O [cytosol] + Zinc [periplasm] → ADP [cytosol] + H+ [cytosol] + Phosphate [cytosol] + Zinc [cytosol]